One subsystem of B22L (wtscott31/megasphaera-mjr8396c-gem), a genome-scale metabolic model of an organism or community that the file does not name: 3 reactions and 2 genes.

reaction | equation | compartment | EC | gene rule | PMID
L-Glutamate:ammonia ligase (ADP-forming) | ATP + L-Glutamate + NH3 → Phosphate + H+ + ADP + L-Glutamine | cytosol | 6.3.1.2 | NZ_CP007443_1_1009 or NZ_CP007443_1_1192 | -
glutamine synthetase, putative | ATP + NH3 + Undecaprenyl-diphospho-N-acetylmuramoyl-(N-acetylglucosamine)-L-alanyl-D-glutamyl-L-lysyl-D-alanyl-D-alanine → Phosphate + H+ + ADP + Undecaprenyl-diphospho-N-acetylmuramoyl-(N-acetylglucosamine)-L-alanyl-D-glutaminyl-L-lysyl-D-alanyl-D-alanine | cytosol | 6.3.1.2 | NZ_CP007443_1_1009 or NZ_CP007443_1_1192 | -
glutamine synthetase, putative | ATP + NH3 + Undecaprenyl-diphospho-N-acetylmuramoyl--N-acetylglucosamine-L-ala-D-glu-meso-2-6-diaminopimeloyl-D-ala-D-ala → Phosphate + H+ + ADP + Undecaprenyl-diphospho-N-acetylmuramoyl-(N-acetylglucosamine)-L-alanyl-D-glutaminyl-meso-2,6-diaminopimeloyl-D-alanyl-D-alanine | cytosol | 6.3.1.2 | NZ_CP007443_1_1009 or NZ_CP007443_1_1192 | -

Subsystem: L-glutamine biosynthesis I